# Glycerolipid metabolism - Pediococcus pentosaceus SL4
KEGG pathway ppen00561
Organism: Pediococcus pentosaceus SL4 (Prokaryotes > Bacteria > Bacilli > Pediococcus)
Projected from a reference pathway through KEGG orthologs, so not all of it need apply to this organism.
Class: Metabolism > Lipid metabolism

Reactions:
- 1-Acyl-sn-glycerol 3-phosphate => Phosphatidate. Phosphatidate + CoA <=> 1-Acyl-sn-glycerol 3-phosphate + Acyl-CoA (R02241, EC 2.3.1.51). Catalysed by 1-acyl-sn-glycerol-3-phosphate acyltransferase: T256_04260.
- Glycerol => sn-Glycerol 3-phosphate. ATP + Glycerol <=> ADP + sn-Glycerol 3-phosphate (R00847, EC 2.7.1.30). Catalysed by glycerol kinase: glpK (T256_07985).
- Acyl phosphate + sn-Glycerol 3-phosphate => 1-Acyl-sn-glycerol 3-phosphate. Acyl phosphate + sn-Glycerol 3-phosphate <=> 1-Acyl-sn-glycerol 3-phosphate + Orthophosphate (R12241, EC 2.3.1.275). Catalysed by acyl phosphate:glycerol-3-phosphate acyltransferase: T256_04695.
- 1,2-Diacyl-sn-glycerol => Phosphatidate. ATP + 1,2-Diacyl-sn-glycerol <=> ADP + Phosphatidate (R02240, EC 2.7.1.107). Catalysed by diacylglycerol kinase (ATP): T256_06760.
- Diglucosyldiacylglycerol => Glycerophosphoglycoglycerolipid. Phosphatidylglycerol + Diglucosyldiacylglycerol <=> 1,2-Diacyl-sn-glycerol + Glycerophosphoglycoglycerolipid (R05081, EC 2.7.8.20). Catalysed by lipoteichoic acid synthase: T256_01925, T256_03250.
- 1,2-Diacyl-sn-glycerol => 1,2-Diacyl-3-alpha-D-glucosyl-sn-glycerol. UDP-glucose + 1,2-Diacyl-sn-glycerol <=> UDP + 1,2-Diacyl-3-alpha-D-glucosyl-sn-glycerol (R10850, EC 2.4.1.337). Catalysed by 1,2-diacylglycerol 3-alpha-glucosyltransferase: T256_03290.
- alpha-Kojibiosyldiacylglycerol => Glycerophosphoglycoglycerolipid. Phosphatidylglycerol + alpha-Kojibiosyldiacylglycerol <=> 1,2-Diacyl-sn-glycerol + Glycerophosphoglycoglycerolipid (R10849, EC 2.7.8.20). Catalysed by lipoteichoic acid synthase: T256_01925, T256_03250.
- Glycerone => Glycerone phosphate. Phosphoenolpyruvate + Glycerone <=> Pyruvate + Glycerone phosphate (R01012, EC 2.7.1.121). Catalysed by phosphoenolpyruvate---glycerone phosphotransferase subunit DhaK: T256_08180; phosphoenolpyruvate---glycerone phosphotransferase subunit DhaL: T256_08175; phosphoenolpyruvate---glycerone phosphotransferase subunit DhaM: T256_08170.
- D-Glycerate => 2-Phospho-D-glycerate. D-Glycerate + ATP <=> 2-Phospho-D-glycerate + ADP (R08572, EC 2.7.1.165). Catalysed by glycerate 2-kinase: T256_04670.
- Acyl-[acyl-carrier protein] => Acyl phosphate. Acyl-[acyl-carrier protein] + Orthophosphate <=> Acyl phosphate + Acyl-carrier protein (R12240, EC 2.3.1.274). Catalysed by phosphate acyltransferase: T256_04105.
